One subsystem of EMBL GEMs Streptococcus cristatus AS 1 3089, a genome-scale metabolic model of Streptococcus cristatus AS 1 3089: 6 reactions and 5 genes.
The model file names no subsystems; reactions are grouped by the subsystem or pathway that their identifiers have in BiGG, VMH, KEGG or MetaCyc, so a group may be only a fragment of its pathway.

reaction | equation | compartment | EC | gene rule | PMID
Histidase r | L-Histidine -> Ammonium + Urocanate | cytosol | 4.3.1.3 | WP_015604352.1 | -
Urocanase | H2O + Urocanate -> 4-Imidazolone-5-propanoate | cytosol | 4.2.1.49 | WP_015604357.1 | -
Imidazolonepropionase | H2O + 4-Imidazolone-5-propanoate -> H+ + N-Formimidoyl-L-glutamate | cytosol | 3.5.2.7 | WP_015604358.1 | -
Formimidoylglutamase | H+ + H2O + N-Formimidoyl-L-glutamate -> L-Glutamate + Formamide | cytosol | 3.5.3.8 | WP_015604351.1 | -
N-Formyl-L-glutamate amidohydrolase | H2O + N-Formyl-L-glutamate -> Formate + L-Glutamate + 2 H+ | cytosol | 3.5.1.68 | - | -
Phosphoribosylpyrophosphate synthetase | ATP + Alpha-D-Ribose 5-phosphate <-> AMP + H+ + 5-Phospho-alpha-D-ribose 1-diphosphate | cytosol | 2.7.6.1 | WP_015604173.1 | -

Genes: WP_015604351.1, WP_015604352.1, WP_015604358.1, WP_015604173.1, WP_015604357.1

Subsystem: Histidine metabolism